AGORA2 Salmonella enterica subsp enterica serovar Typhimurium str STm1: Nitrogen metabolism
Organism: Salmonella enterica subsp enterica serovar Typhimurium str STm1
4 reactions and 4 genes.

1. NADH:hydroxylamine oxidoreductase (HAMNOR)
   H2O + NAD+ + Ammonium <-> 2 H+ + Hydroxylamine + NADH  (cytosol)
   Genes: WP_000458775.1 or B571_RS43035

2. nitric oxide dioxygenase (NODOx), EC 1.14.12.17
   NADH + 2 Nitric oxide + 2 O2 -> H+ + NAD+ + 2 Nitrate  (cytosol)
   Genes: 1218143.3.2691_88.peg

3. nitric oxide dioxygenase (NODOy), EC 1.14.12.17
   NADPH + 2 Nitric oxide + 2 O2 -> H+ + NADP+ + 2 Nitrate  (cytosol)
   Genes: 1218143.3.2691_88.peg

4. Ureidoglycolate hydrolase (UGLYCH), EC 3.5.3.19
   H2O + 2 H+ + (-)-Ureidoglycolate -> CO2 + glyoxylate + 2 Ammonium  (cytosol)
   Genes: B571_RS35785